Protein export - Xanthomonas campestris pv. campestris B100
KEGG pathway xca03060
Organism: Xanthomonas campestris pv. campestris B100 (Prokaryotes > Bacteria > other Gammaproteobacteria > Xanthomonas)
Projected from a reference pathway through KEGG orthologs, so not all of it need apply to this organism.
Class: Genetic Information Processing > Folding, sorting and degradation

The protein export is the active transport of proteins from the cytoplasm to the exterior of the cell, or to the periplasmic compartment in Gram-negative bacteria. The sec dependent pathway is the general protein export system that transports newly synthesized proteins into or across the cell membrane. The translocation channel is formed from a conserved trimeric membrane protein complex, called the Sec61/SecY complex. The twin-arginine translocation (Tat) pathway is another protein transport system that transports folded proteins in bacteria, archaea, and chloroplasts. Many Tat systems comprise three functionally different membrane proteins, TatA, TatB, and TatC, but TatA and TatE seem to have overlapping functions, with TatA having by far the more important role.

## Genes
  xcc-b100_3439: unnamed protein product [K03076]
  xcc-b100_3472: unnamed protein product [K03073]
  xcc-b100_1632: unnamed protein product [K03075]
  xcc-b100_1796: Protein-export membrane protein subunit [K03072]
  xcc-b100_1797: Protein-export membrane protein subunit [K03074]
  xcc-b100_1795: putative membrane protein [K03210]
  xcc-b100_4466: inner membrane insertion protein [K03217]
  xcc-b100_3622: Preprotein translocase subunit SecA [K03070; EC 7.4.2.8]
  secB (xcc-b100_0224): protein-export protein [K03071]
  ffh (xcc-b100_3145): signal recognition particle protein [K03106; EC 3.6.5.4]
  xcc-b100_1749: Cell division protein FtsY [K03110]
  tatA (xcc-b100_4297): sec-independent protein translocase [K03116]
  xcc-b100_4296: Sec-independent protein translocase TatB [K03117]
  xcc-b100_4295: Sec-independent protein translocase TatC [K03118]
  xcc-b100_3032: unnamed protein product [K03100; EC 3.4.21.89]
  xcc-b100_3182: unnamed protein product [K03101; EC 3.4.23.36]
